Pathway: Sulfur cycle - Pseudomonas nanhaiensis
KEGG pathway pnn01320
Organism: Pseudomonas nanhaiensis (Prokaryotes > Bacteria > other Gammaproteobacteria > Halopseudomonas)
Derived from the reference map by orthology, which does not show that the pathway is active here.
Only part of this genome's gene assignments is listed here.
Class: Pathway map

Sulfur is one of the six most common chemical elements CHNOPS that constitute living organisms. This map shows a biogeochemical cycle of sulfur compounds and how different microorganisms are responsible for chemical transformations under different environments including atmospheric, hydrospheric and lithospheric environments. Details of chemical reactions and responsible enzymes are shown in map00920 for Sulfur metabolism. Here chemical transformations are represented by KEGG modules, including sulfur reduction from elemental sulfur to hydrogen sulfide by sulfur-reducing bacteria and archaea, sulfide oxidation from hydrogen sulfide to elemental sulfur by sulfur-oxidizing phototrophs, sulfur oxidataion from thiosulfate to sulfate by sulfur-oxidizing chemotrophs, dissimilatory sulfate reduction by sulfate-reducing bacteria and archaea, and assimilatory sulfate reduction by both prokaryotes and eukaryotes excluding animals.

Assimilatory sulfate reduction, sulfate => H2S (module M00176, partly present):
(1) Sulfate => Adenylyl sulfate. ATP + Sulfate <=> Diphosphate + Adenylyl sulfate (R00529, EC 2.7.7.4). Catalysed by bifunctional enzyme CysN/CysC: cysN (KEM63_13570); sulfate adenylyltransferase subunit 2: cysD (KEM63_13580).
(2) Adenylyl sulfate => 3'-Phosphoadenylyl sulfate. ATP + Adenylyl sulfate <=> ADP + 3'-Phosphoadenylyl sulfate (R00509, EC 2.7.1.25). Catalysed by bifunctional enzyme CysN/CysC: cysN.
(3) 3'-Phosphoadenylyl sulfate => Sulfite. Thioredoxin + 3'-Phosphoadenylyl sulfate <=> Thioredoxin disulfide + Sulfite + Adenosine 3',5'-bisphosphate (R02021, EC 1.8.4.8). Catalysed by phosphoadenosine phosphosulfate reductase: KEM63_09410.
(4) Sulfite => Hydrogen sulfide. Hydrogen sulfide + 3 NADP+ + 3 H2O <=> Sulfite + 3 NADPH + 3 H+ (R00858, EC 1.8.1.2). Catalysed by sulfite reductase (NADPH) hemoprotein beta-component: KEM63_09185.

Further reactions:
- Hydrogen sulfide => L-Cysteine. O-Acetyl-L-serine + Hydrogen sulfide <=> L-Cysteine + Acetate (R00897, EC 2.5.1.47). Catalysed by cysteine synthase: cysK (KEM63_07320).

Modules complete in this genome:
- Cysteine biosynthesis, serine => cysteine (M00021)
